Nucleotide salvage pathway in Streptococcus pneumoniae GA49447
Subsystem of AGORA2 Streptococcus pneumoniae GA49447, a genome-scale metabolic model of Streptococcus pneumoniae GA49447, version 2.01. It holds 4 reactions and 4 genes.

reaction | equation | compartment | EC | gene rule | PMID
Adenine Phosphoribosyltransferase | Adenine + 5-Phospho-alpha-D-ribose 1-diphosphate -> AMP + Diphosphate | cytosol | 2.4.2.7, 2.4.2.8 | SPAR113_RS11130 | -
Guanine Phosphoribosyltransferase | Guanine + 5-Phospho-alpha-D-ribose 1-diphosphate -> GMP + Diphosphate | cytosol | 2.4.2.22, 2.4.2.7, 2.4.2.8 | SPAR113_RS14765 | -
Hypoxanthine Phosphoribosyltransferase (Hypoxanthine) | Hypoxanthine + 5-Phospho-alpha-D-ribose 1-diphosphate -> IMP + Diphosphate | cytosol | 2.4.2.8 | SPAR113_RS14765 | -
uracil phosphoribosyltransferase | 5-Phospho-alpha-D-ribose 1-diphosphate + uracil -> Diphosphate + UMP | cytosol | 2.4.2.9 | (SPAR113_RS07200 or SPAR113_RS09770) and SPAR113_RS09770 | -